One subsystem of AGORA2 Lachnoclostridium nov ERR1022305, a genome-scale metabolic model of Lachnoclostridium nov ERR1022305, version 2.01: 10 reactions and 3 genes.
Reactions are grouped by the subsystem they have in other AGORA2 strains.

- ADP [cytoplasm] + 4 H+ [extracellular] + phosphate [cytoplasm] → ATP [cytoplasm] + H2O [cytoplasm] + 3 H+ [cytoplasm]. ATP synthase (four protons for one ATP) (EC 3.6.3.14), no gene assigned. MetaNetX MNXR81785.
- H+ + NADH + Ubiquinone-8 → NAD+ + Ubiquinol-8 in the cytoplasm. NADH dehydrogenase (ubiquinone-8 ) (EC 1.6.5.3), encoded by ERR1022305.contigs.RAST.CDS.2442. MetaNetX MNXR83430.
- 5 H+ + 3 NADH + Nitrite → 2 H2O + 3 NAD+ + Ammonium in the cytoplasm. nitrite Reductase (NADH) (EC 1.7.1.15), encoded by ERR1022305.contigs.RAST.CDS.1281. MetaNetX MNXR83471.
- 5 H+ + 3 NADPH + Nitrite → 2 H2O + 3 NADP+ + Ammonium in the cytoplasm. Nitrite reductase (NADP) (EC 1.7.1.4), encoded by ERR1022305.contigs.RAST.CDS.1281. MetaNetX MNXR83472.
- Dimethyl sulfoxide + Menaquinol 8 → Dimethyl sulfide + H2O + Menaquinone 8 in the cytoplasm. Dimethyl sulfoxide reductase (Menaquinol 8) (EC 1.8.5.3), encoded by unknown genes and ERR1022305.contigs.RAST.CDS.1282. MetaNetX MNXR26703.
- H+ + Menaquinone 8 + NADH → Menaquinol 8 + NAD+ in the cytoplasm. NADH dehydrogenase (menaquinone-8 & 0 protons) (EC 1.6.5.3), encoded by ERR1022305.contigs.RAST.CDS.2442. MetaNetX MNXR83428.
- H+ + Menaquinol 8 + Trimethylamine N-oxide → H2O + Menaquinone 8 + trimethylamine in the cytoplasm. Trimethylamine N-oxide reductase (menaquinol 8) (EC 1.6.6.9), encoded by unknown genes and ERR1022305.contigs.RAST.CDS.1282. MetaNetX MNXR26708.
- 2-Demethylmenaquinol 8 + Dimethyl sulfoxide → 2-Demethylmenaquinone 8 + Dimethyl sulfide + H2O in the cytoplasm. Dimethyl sulfoxide reductase (Demethylmenaquinol 8) (EC 1.8.5.3), encoded by ERR1022305.contigs.RAST.CDS.1282 and unknown genes. MetaNetX MNXR26772.
- 2-Demethylmenaquinone 8 + H+ + NADH → 2-Demethylmenaquinol 8 + NAD+ in the cytoplasm. NADH dehydrogenase (demethylmenaquinone-8 & 0 protons) (EC 1.6.5.3), encoded by ERR1022305.contigs.RAST.CDS.2442. MetaNetX MNXR26765.
- 2-Demethylmenaquinol 8 + H+ + Trimethylamine N-oxide → 2-Demethylmenaquinone 8 + H2O + trimethylamine in the cytoplasm. Trimethylamine N-oxide reductase (demethylmenaquinol 8) (EC 1.6.6.9), encoded by unknown gene and ERR1022305.contigs.RAST.CDS.1282 and unknown gene. MetaNetX MNXR26771.

Genes: ERR1022305.contigs.RAST.CDS.1282, ERR1022305.contigs.RAST.CDS.2442, ERR1022305.contigs.RAST.CDS.1281

Subsystem: Respiration